One subsystem of blankName (saracardoso/Metabolic_Models), a genome-scale metabolic model of Homo sapiens: 106 reactions and 109 genes.

1. MAR03940, EC 1.14.16.1
   O2 + phenylalanine + tetrahydrobiopterin => dihydrobiopterin + H2O + tyrosine  (cytosol)
   Genes: PAH
   Evidence: PMID 3298976, 4074362 Closed in the default model.

2. MAR06728, EC 1.14.16.2
   O2 + tetrahydrobiopterin + tyrosine => dihydrobiopterin + H2O + L-dopa  (cytosol)
   Genes: TH Closed in the default model.

3. MAR06730, EC 2.1.1.6
   L-dopa + SAM => 3-O-methyldopa + H+ + SAH  (cytosol)
   Genes: COMT or LRRC51 or TOMT
   Evidence: PMID 12075857

4. MAR06731, EC 4.1.1.28
   H+ + L-dopa => CO2 + dopamine  (cytosol)
   Genes: DDC

5. MAR06734
   H2O + salsolinol <=> acetaldehyde + dopamine  (cytosol)
   Evidence: PMID 8891913, 10556560, 8891913, 10556560, 8891913, 10556560

6. MAR06765
   3-methoxytyramine + acetaldehyde => H2O + N-methylsalsolinol  (cytosol)
   Evidence: PMID 8891913, 10556560, 8891913, 8891913, 10556560, 10556560 Closed in the default model.

7. MAR06738
   H2O + salsolinol-1-carboxylate <=> dopamine + pyruvate  (cytosol)
   Evidence: PMID 10556560, 10556560, 8891914, 8891914, 8891914, 10556560

8. MAR06741, EC 1.14.17.1
   ascorbate + dopamine + O2 => dehydroascorbic acid + H2O + noradrenaline  (cytosol)
   Genes: DBH Closed in the default model.

9. MAR06742
   4,6,7-trihydroxy-1,2,3,4-tetrahydroisoquinoline + H2O <=> formaldehyde + noradrenaline  (cytosol)
   Evidence: PMID 8891913

10. MAR06743, EC 2.1.1.28
   noradrenaline + SAM => adrenaline + H+ + SAH  (cytosol)
   Genes: PNMT Closed in the default model.

11. MAR06745, EC 1.4.3.4
   adrenaline + H2O + O2 => 3,4-dihydroxymandelaldehyde + H2O2 + methylamine  (cytosol)
   Genes: MAOB or MAOA

12. MAR06753, EC 1.2.1.5
   3,4-dihydroxymandelaldehyde + H2O + NAD+ => 3,4-dihydroxymandelate + 2 H+ + NADH  (cytosol)
   Genes: ALDH3B1 or ALDH3A1 or ALDH3B2 or ALDH1A3
   Evidence: PMID 10424772, 11958479, 3466164 Closed in the default model.

13. MAR06755, EC 2.1.1.6
   3,4-dihydroxymandelate + SAM <=> H+ + SAH + vanillylmandelate  (cytosol)
   Genes: COMT or LRRC51 or TOMT

14. MAR06754, EC 1.2.1.5
   3,4-dihydroxymandelaldehyde + H2O + NADP+ => 3,4-dihydroxymandelate + 2 H+ + NADPH  (cytosol)
   Genes: ALDH3B1 or ALDH3A1 or ALDH3B2 or ALDH1A3
   Evidence: PMID 11790142, 12604221

15. MAR06756, EC 1.1.1.1
   3,4-dihydroxymandelaldehyde + H+ + NADH <=> 3,4-dihydroxyphenylethyleneglycol + NAD+  (cytosol)
   Genes: ADHFE1 or ADH6 or ADH1A or ADH7 or ADH1B or ADH5 or ADH4 or ADH1C

16. MAR06746, EC 2.1.1.6
   adrenaline + SAM => H+ + L-metanephrine + SAH  (cytosol)
   Genes: COMT or LRRC51 or TOMT

17. MAR06747, EC 1.4.3.4
   H2O + L-metanephrine + O2 => 3-methoxy-4-hydroxyphenylglycolaldehyde + H2O2 + methylamine  (cytosol)
   Genes: MAOB or MAOA Closed in the default model.

18. MAR06748, EC 1.2.1.5
   3-methoxy-4-hydroxyphenylglycolaldehyde + H2O + NAD+ => 2 H+ + NADH + vanillylmandelate  (cytosol)
   Genes: ALDH3B1 or ALDH3A1 or ALDH3B2 or ALDH1A3
   Evidence: PMID 17379813, 18621017 Closed in the default model.

19. MAR06749, EC 1.2.1.5
   3-methoxy-4-hydroxyphenylglycolaldehyde + H2O + NADP+ => 2 H+ + NADPH + vanillylmandelate  (cytosol)
   Genes: ALDH3B1 or ALDH3A1 or ALDH3B2 or ALDH1A3
   Evidence: PMID 17379813, 18621017 Closed in the default model.

20. MAR06750, EC 2.1.1.6
   noradrenaline + SAM => H+ + normetanephrine + SAH  (cytosol)
   Genes: COMT or LRRC51 or TOMT

21. MAR06751, EC 1.4.3.4
   H2O + normetanephrine + O2 => 3-methoxy-4-hydroxyphenylglycolaldehyde + H+ + H2O2 + NH3  (cytosol)
   Genes: MAOB or MAOA Closed in the default model.

22. MAR06752, EC 1.4.3.4
   H2O + noradrenaline + O2 => 3,4-dihydroxymandelaldehyde + H+ + H2O2 + NH3  (cytosol)
   Genes: MAOB or MAOA

23. MAR06758, EC 1.4.3.4, 1.4.3.6, 1.4.3.21, 1.4.3.22
   dopamine + H2O + O2 => 3,4-dihydroxyphenylacetaldehyde + H+ + H2O2 + NH3  (cytosol)
   Genes: AOC1 or MAOB or AOC3 or AOC2 or MAOA

24. MAR06760, EC 1.2.1.5
   3,4-dihydroxyphenylacetaldehyde + H2O + NAD+ => 3,4-dihydroxyphenylacetate + 2 H+ + NADH  (cytosol)
   Genes: ALDH3B1 or ALDH3A1 or ALDH3B2 or ALDH1A3 Closed in the default model.

25. MAR06762, EC 2.1.1.6
   3,4-dihydroxyphenylacetate + SAM => H+ + homovanillate + SAH  (cytosol)
   Genes: COMT or LRRC51 or TOMT

26. MAR06761, EC 1.2.1.5
   3,4-dihydroxyphenylacetaldehyde + H2O + NADP+ => 3,4-dihydroxyphenylacetate + 2 H+ + NADPH  (cytosol)
   Genes: ALDH3B1 or ALDH3A1 or ALDH3B2 or ALDH1A3 Closed in the default model.

27. MAR06763, EC 2.1.1.6
   dopamine + SAM => 3-methoxytyramine + H+ + SAH  (cytosol)
   Genes: COMT or LRRC51 or TOMT

28. MAR06764, EC 1.4.3.4
   3-methoxytyramine + H2O + O2 => 3-methoxy-4-hydroxyphenylacetaldehyde + H+ + H2O2 + NH3  (cytosol)
   Genes: MAOB or MAOA Closed in the default model.

29. MAR06766, EC 1.2.1.5
   3-methoxy-4-hydroxyphenylacetaldehyde + H2O + NAD+ => 2 H+ + homovanillate + NADH  (cytosol)
   Genes: ALDH3B1 or ALDH3A1 or ALDH3B2 or ALDH1A3
   Evidence: PMID 17379813, 18621017 Closed in the default model.

30. MAR06767, EC 1.2.1.5
   3-methoxy-4-hydroxyphenylacetaldehyde + H2O + NADP+ => 2 H+ + homovanillate + NADPH  (cytosol)
   Genes: ALDH3B1 or ALDH3A1 or ALDH3B2 or ALDH1A3
   Evidence: PMID 1898068 Closed in the default model.

31. MAR06808, EC 1.11.1.7
   dopamine + H2O2 => dopamine-O-quinone + 2 H2O  (cytosol)
   Genes: PRDX6 or EPX or PXDN or PXDNL or LPO
   Evidence: PMID 9164836 Closed in the default model.

32. MAR06811, EC 2.5.1.18
   5-S-glutathionyl-dopamine <=> dopamine-O-quinone + GSH  (cytosol)
   Genes: MGST1 or GSTO2 or GSTP1 or MGST2 or GSTT2 or GSTZ1 or GSTT2B or GSTM1 or GSTM5 or GSTM3 or MGST3 or GSTO1 or HPGDS or GSTM4 or GSTA4 or GSTA3 or GSTA5 or GSTK1 or GSTM2 or GSTA1 or GSTA2
   Evidence: PMID 9164836, 10903891

33. MAR06813, EC 1.11.1.7, 1.11.1.8, 1.11.2.2
   dopamine-O-quinone + H2O2 => dopaminochrome + H+ + 2 H2O  (cytosol)
   Genes: MPO or TPO or PRDX6 or EPX or LPO

34. MAR06817, EC 1.6.5.5
   dopaminochrome + H+ + NADPH <=> leukoaminochrome + NADP+  (cytosol)
   Genes: CRYZ
   Evidence: PMID 9164836

35. MAR06883, EC 2.5.1.18
   5-S-glutathionyl-L-dopa <=> GSH + L-dopaquinone  (cytosol)
   Genes: MGST1 or GSTO2 or GSTP1 or MGST2 or GSTT2 or GSTZ1 or GSTT2B or GSTM1 or GSTM5 or GSTM3 or MGST3 or GSTO1 or HPGDS or GSTM4 or GSTA4 or GSTA3 or GSTA5 or GSTK1 or GSTM2 or GSTA1 or GSTA2
   Evidence: PMID 10903891, 10903891, 10903891, 10903891

36. MAR06876
   2-carboxy-2,3-dihydro-5,6-dihydroxyindole + L-dopaquinone => L-dopa + L-dopachrome  (cytosol)
   Evidence: PMID 11744399 Closed in the default model.

37. MAR06888, EC 5.3.3.12
   L-dopachrome => 5,6-dihydroxyindole-2-carboxylate  (cytosol)
   Genes: DCT Closed in the default model.

38. MAR06729, EC 1.14.18.1
   2 H+ + O2 + tyrosine => H2O + L-dopa  (cytosol)
   Genes: TYR Closed in the default model.

39. MAR06768, EC 2.6.1.1, 2.6.1.5, 2.6.1.57
   AKG + tyrosine => 4-hydroxyphenylpyruvate + glutamate  (cytosol)
   Genes: GOT1 or GOT2 or TAT
   Evidence: PMID 15865, 3207426, 4396841, 7719646, 7999802

40. MAR06772, EC 1.13.11.27
   4-hydroxyphenylpyruvate + O2 => CO2 + homogentisate  (cytosol)
   Genes: HPD
   Evidence: PMID 2014797, 3037254, 4627454 Closed in the default model.

41. MAR06774, EC 1.13.11.5
   homogentisate + O2 => 4-maleylacetoacetate + H+  (cytosol)
   Genes: HGD
   Evidence: PMID 7705358, 9244427

42. MAR06776, EC 5.2.1.2
   4-maleylacetoacetate => fumarylacetoacetate  (cytosol)
   Genes: GSTZ1

43. MAR06778, EC 3.7.1.2
   fumarylacetoacetate + H2O => acetoacetate + fumarate + H+  (cytosol)
   Genes: FAH
   Evidence: PMID 8364576

44. MAR06782, EC 1.1.1.222, 1.1.1.237
   4-hydroxyphenylpyruvate + H+ + NADH => 4-hydroxyphenyllactate + NAD+  (cytosol) Closed in the default model.

45. MAR06783
   4-hydroxyphenyllactate => 4-coumarate + H2O  (cytosol) Closed in the default model.

46. MAR06784, EC 6.2.1.12
   4-coumarate + ATP + CoA => 4-coumaroyl-CoA + AMP + PPi  (cytosol)

47. MAR06785
   4-coumaroyl-CoA + CoA + H2O + NAD+ => 4-hydroxybenzoyl-CoA + acetyl-CoA + H+ + NADH  (cytosol)

48. MAR06786, EC 3.1.2.23
   4-hydroxybenzoyl-CoA + H2O => 4-hydroxybenzoate + CoA + H+  (cytosol)

49. MAR04222, EC 2.6.1.7
   4-hydroxy-2-quinolinecarboxylic acid + glutamate + H2O <=> AKG + kynurenine  (cytosol)
   Genes: AADAT or KYAT3 or KYAT1
   Evidence: PMID 10756023, 10756023

50. MAR04244, EC 2.6.1.7
   3-hydroxy-L-kynurenine + AKG => 4-(2-amino-3-hydroxyphenyl)-2,4-dioxobutanoate + glutamate  (cytosol)
   Genes: AADAT or KYAT3 or KYAT1
   Evidence: PMID 1017797 Closed in the default model.

51. MAR04245
   4-(2-amino-3-hydroxyphenyl)-2,4-dioxobutanoate => H2O + xanthurenate  (cytosol)
   Evidence: PMID 18124509, 6027578 Closed in the default model.

52. MAR04246, EC 2.6.1.7
   3-hydroxy-L-kynurenine + AKG <=> glutamate + H2O + xanthurenate  (cytosol)
   Genes: AADAT or KYAT3 or KYAT1
   Evidence: PMID 10559215, 8908429

53. MAR06725, EC 2.6.1.1, 2.6.1.5, 2.6.1.57
   AKG + phenylalanine <=> glutamate + phenylpyruvate  (cytosol)
   Genes: GOT1 or GOT2 or TAT

54. MAR06726, EC 1.13.11.27
   O2 + phenylpyruvate => 2-hydroxyphenylacetate + CO2  (cytosol)
   Genes: HPD

55. MAR04224, EC 3.7.1.3
   H2O + kynurenine => alanine + anthranilate + H+  (cytosol)
   Genes: KYNU
   Evidence: PMID 12850267, 2243296, 2732805, 377059, 501446, 6027578, 6466295

56. MAR06720
   2 H+ + kynurenine + UDP-glucuronate => 3-hydroxykynurenine-O-beta-D-glucoside + UDP  (cytosol)

57. MAR06721, EC 3.5.4.-
   3-hydroxykynurenine-O-beta-D-glucoside + NADH => 4-(2-amino-3-hydroxyphenyl)-4-oxobutanoic acid-O-glucoside + NAD+ + NH3  (cytosol)
   Evidence: PMID 10409626

58. MAR06770, EC 1.4.3.2
   H2O + O2 + tyrosine => 4-hydroxyphenylpyruvate + H+ + H2O2 + NH3  (cytosol)
   Genes: IL4I1
   Evidence: PMID 15865, 3207426, 4396841, 7719646, 7999802

59. MAR06787, EC 4.1.1.28
   H+ + tyrosine => CO2 + tyramine  (cytosol)
   Genes: DDC

60. MAR06789, EC 1.4.3.4, 1.4.3.21
   H2O + O2 + tyramine => 4-hydroxyphenylacetaldehyde + H+ + H2O2 + NH3  (cytosol)
   Genes: AOC1 or MAOB or AOC3 or AOC2 or MAOA

61. MAR06790, EC 1.2.1.5
   4-hydroxyphenylacetaldehyde + H2O + NAD+ => 4-hydroxyphenylacetate + 2 H+ + NADH  (cytosol)
   Genes: ALDH3B1 or ALDH3A1 or ALDH3B2 or ALDH1A3 Closed in the default model.

62. MAR06791, EC 1.2.1.5
   4-hydroxyphenylacetaldehyde + H2O + NADP+ => 4-hydroxyphenylacetate + 2 H+ + NADPH  (cytosol)
   Genes: ALDH3B1 or ALDH3A1 or ALDH3B2 or ALDH1A3

63. MAR06874, EC 1.14.18.1
   O2 + tyrosine => H2O + L-dopaquinone  (cytosol)
   Genes: TYR Closed in the default model.

64. MAR04214, EC 1.13.11.11, 1.13.11.52
   O2 + tryptophan => L-formylkynurenine  (cytosol)
   Genes: IDO1 or TDO2 or IDO2
   Evidence: PMID 10564724, 446865, 7514170 Closed in the default model.

65. MAR04216, EC 3.5.1.49, 3.5.1.9
   H2O + L-formylkynurenine => formate + H+ + kynurenine  (cytosol)
   Genes: AFMID Closed in the default model.

66. MAR04218, EC 3.7.1.3
   H2O + L-formylkynurenine => alanine + formylanthranilate + H+  (cytosol)
   Genes: KYNU
   Evidence: PMID 11354681, 162555, 17334708, 1772066 Closed in the default model.

67. MAR04219, EC 3.5.1.9
   formylanthranilate + H2O => anthranilate + formate + H+  (cytosol)
   Genes: AFMID
   Evidence: PMID 4140137, 4190298 Closed in the default model.

68. MAR04220, EC 1.14.13.9
   3-hydroxy-L-kynurenine + H2O + NADP+ => H+ + kynurenine + NADPH + O2  (cytosol)
   Genes: KMO Closed in the default model.

69. MAR04225, EC 3.7.1.3
   3-hydroxy-L-kynurenine + H2O => 3-hydroxyanthranilate + alanine  (cytosol)
   Genes: KYNU

70. MAR04231, EC 4.1.1.45
   2-amino-3-carboxymuconate semialdehyde + H+ => 2-aminomuconate semialdehyde + CO2  (cytosol)
   Genes: ACMSD
   Evidence: PMID 12140278

71. MAR04232
   2-aminomuconate semialdehyde <=> H+ + H2O + picolinic acid  (cytosol)
   Evidence: PMID 9291104

72. MAR04233, EC 1.2.1.32
   2-aminomuconate semialdehyde + H2O + NAD+ => 2-aminomuconate + 2 H+ + NADH  (cytosol) Closed in the default model.

73. MAR04235, EC 1.5.1.-
   2-aminomuconate + H2O + NADPH => 2-oxoadipate + NADP+ + NH3  (cytosol) Closed in the default model.

74. MAR04242, EC 1.3.8.6
   glutaryl-CoA + H+ + ubiquinone => CO2 + crotonyl-CoA + ubiquinol  (mitochondria)
   Genes: GCDH
   Evidence: PMID 3081514

75. MAR04243, EC 1.3.8.6
   FAD + glutaryl-CoA + H+ => CO2 + crotonyl-CoA + FADH2  (mitochondria)
   Genes: GCDH

76. MAR06707, EC 4.1.1.28
   H+ + tryptophan => CO2 + tryptamine  (cytosol)
   Genes: DDC

77. MAR06713, EC 1.4.3.4, 1.4.3.22
   H2O + O2 + tryptamine => H+ + H2O2 + indole-3-acetaldehyde + NH3  (cytosol)
   Genes: AOC1 or MAOB or MAOA

78. MAR06714, EC 1.2.1.3
   H2O + indole-3-acetaldehyde + NAD+ => 2 H+ + indoleacetate + NADH  (cytosol)
   Genes: ALDH3A2 or ALDH2 or ALDH1B1 or ALDH9A1 or ALDH7A1

79. MAR06716, EC 1.13.11.52
   5-hydroxy-L-tryptophan + O2 => 5-hydroxy-N-formylkynurenine  (cytosol)
   Genes: IDO1 or IDO2

80. MAR06717, EC 3.5.1.9
   5-hydroxy-N-formylkynurenine + H2O => 5-hydroxykynurenine + formate + H+  (cytosol)
   Genes: AFMID

81. MAR06718, EC 4.1.1.28
   5-hydroxykynurenine + H+ => 5-hydroxykynurenamine + CO2  (cytosol)
   Genes: DDC

82. MAR06719, EC 1.4.3.4
   5-hydroxykynurenamine + O2 => 4,6-dihydroxyquinoline + H+ + H2O2 + NH3  (cytosol)
   Genes: MAOB or MAOA

83. MAR06736, EC 2.1.1.6
   salsolinol + SAM => H+ + N-methylsalsolinol + SAH  (cytosol)
   Genes: COMT or LRRC51 or TOMT
   Evidence: PMID 10556560, 8891913, 10556560, 8891913, 10556560, 8891913, 10556560, 8891913

84. MAR06740, EC 4.1.1.28
   salsolinol-1-carboxylate => 1,2-dehydrosalsolinol + CO2 + 2 H+  (cytosol)
   Genes: DDC
   Evidence: PMID 10556560, 8891913, 10556560, 8891913, 10556560, 8891913, 10556560, 8891913

85. MAR06807
   6,7-dihydroxy-1,2,3,4-tetrahydroisoquinoline + H2O => dopamine + formaldehyde  (cytosol)
   Evidence: PMID 8891913 Closed in the default model.

86. MAR06849, EC 1.97.1.10
   3,5-diiodo-L-thyronine + NADPH <=> 3-monoiodo-L-thyronine + iodide + NADP+  (endoplasmic reticulum)
   Genes: DIO2 or DIO1

87. MAR06841, EC 1.97.1.10
   3,5-diiodo-L-thyronine + iodide + NADP+ <=> NADPH + triiodothyronine  (endoplasmic reticulum)
   Genes: DIO2 or DIO1

88. MAR06875
   2-carboxy-2,3-dihydro-5,6-dihydroxyindole + H+ => L-dopaquinone  (cytosol)
   Evidence: PMID 11744399 Closed in the default model.

89. MAR06877
   5-S-cysteinyldopa => cysteine + L-dopaquinone  (cytosol)
   Evidence: PMID 8931873, 8819121, 8819121, 8931873, 8819121, 8931873 Closed in the default model.

90. MAR07628, EC 1.11.1.7
   O2 + phenylalanine => 2-phenylacetamide + CO2 + H2O  (cytosol)
   Genes: PRDX6 or EPX or PXDN or PXDNL or LPO

91. MAR07756, EC 3.5.1.4
   2-phenylacetamide + H2O => H+ + NH3 + phenylacetate  (cytosol)
   Genes: FAAH2

92. MAR08794
   ATP + CoA + phenylacetate => AMP + phenylacetyl-CoA + PPi  (cytosol)

93. MAR08795
   glutamine + phenylacetyl-CoA => CoA + phenylacetylglutamine  (cytosol)

94. MAR08796, EC 2.3.1.13
   glycine + phenylacetyl-CoA => CoA + H+ + phenylacetylglycine  (cytosol)
   Genes: GLYAT Closed in the default model.

95. MAR08539, EC 1.14.16.1
   O2 + phenylalanine + tetrahydrobiopterin => 4alpha-hydroxytetrahydrobiopterin + tyrosine  (cytosol)
   Genes: PAH Closed in the default model.

96. MAR06826, EC 1.97.1.10, 1.97.1.11
   3,3-diiodo-L-thyronine + iodide + NADP+ => NADPH + triiodothyronine  (cytosol)
   Genes: DIO3 or DIO2 or DIO1 Closed in the default model.

97. MAR06854, EC 1.97.1.10
   iodide + NADP+ + triiodothyronine <=> NADPH + thyroxine  (cytosol)
   Genes: DIO2 or DIO1

98. MAR06829, EC 2.8.2.-
   3,3-diiodo-L-thyronine + PAPS => 3,3-diiodo-L-thyronine-4-O-sulfate + H+ + PAP  (cytosol)
   Genes: NDST1 or UST or CHST10 or CHST8 or SULT4A1 or CHST5 or HS6ST1 or NDST4 or CHST4 or CHST7 or HS2ST1 or CHST9 or GAL3ST2 or NDST3 or NDST2 or HS6ST2 or SULT1B1 or CHST2 or GAL3ST3 or CHST6 or HS6ST3 or GAL3ST4 or SULT1C4 or SULT1C2
   Evidence: PMID 10199779, 9463486, 8767510, 11397879, 12039030 Closed in the default model.

99. MAR06831, EC 3.1.6.2
   3,3-diiodo-L-thyronine-4-O-sulfate + H2O => 3,3-diiodo-L-thyronine + H+ + sulfate  (cytosol)
   Genes: STS
   Evidence: PMID 8767510, 2765556, 7263841, 11861502, 3988241 Closed in the default model.

100. MAR06834, EC 1.97.1.10
   3,3-diiodo-L-thyronine + iodide + NADP+ => NADPH + reverse triiodthyronine  (cytosol)
   Genes: DIO2 or DIO1 Closed in the default model.

101. MAR06838, EC 2.8.2.-
   PAPS + reverse triiodthyronine => 3,5,3-triiodothyronine-4-sulfate + H+ + PAP  (cytosol)
   Genes: SULT1B1 or SULT1C2
   Evidence: PMID 10199779, 9463486, 8767510, 11397879, 12039030 Closed in the default model.

102. MAR06839, EC 3.1.6.2
   3,5,3-triiodothyronine-4-sulfate + H2O => H+ + reverse triiodthyronine + sulfate  (cytosol)
   Genes: STS
   Evidence: PMID 3988241, 8767510, 2765556, 7263841, 11861502 Closed in the default model.

103. MAR06844, EC 2.8.2.-
   3,5-diiodo-L-thyronine + PAPS => 3,5-diiodo-L-thyronine-4-O-sulfate + H+ + PAP  (cytosol)
   Genes: SULT1B1 or SULT1C2
   Evidence: PMID 10199779, 9463486, 8767510, 11397879, 12039030 Closed in the default model.

104. MAR06845, EC 3.1.6.2
   3,5-diiodo-L-thyronine-4-O-sulfate + H2O => 3,5-diiodo-L-thyronine + H+ + sulfate  (cytosol)
   Genes: STS
   Evidence: PMID 3988241, 8767510, 2765556, 7263841, 11861502 Closed in the default model.

105. MAR06850, EC 2.8.2.-
   3-monoiodo-L-thyronine + PAPS => 3-monoiodo-L-thyronine-4-O-sulfate + H+ + PAP  (cytosol)
   Genes: SULT1B1 or SULT1C2
   Evidence: PMID 10199779, 9463486, 8767510, 11397879, 12039030 Closed in the default model.

106. MAR06851, EC 3.1.6.2
   3-monoiodo-L-thyronine-4-O-sulfate + H2O => 3-monoiodo-L-thyronine + H+ + sulfate  (cytosol)
   Genes: STS
   Evidence: PMID 3988241, 8767510, 2765556, 7263841, 11861502 Closed in the default model.

Genes: PAH, IDO1, TDO2, IDO2, AFMID, KYNU, KMO, AADAT, KYAT3, KYAT1, ACMSD, GCDH, DDC, AOC1, MAOB, MAOA, ALDH3A2, ALDH2, ALDH1B1, ALDH9A1, ALDH7A1, GOT1, GOT2, TAT, HPD, TH, TYR, COMT, LRRC51, TOMT, DBH, PNMT, ALDH3B1, ALDH3A1, ALDH3B2, ALDH1A3, ADHFE1, ADH6, ADH1A, ADH7, ADH1B, ADH5, ADH4, ADH1C, AOC3, AOC2, IL4I1, HGD, GSTZ1, FAH, PRDX6, EPX, PXDN, PXDNL, LPO, MGST1, GSTO2, GSTP1, MGST2, GSTT2, GSTT2B, GSTM1, GSTM5, GSTM3, MGST3, GSTO1, HPGDS, GSTM4, GSTA4, GSTA3, GSTA5, GSTK1, GSTM2, GSTA1, GSTA2, MPO, TPO, CRYZ, DIO3, DIO2, DIO1, NDST1, UST, CHST10, CHST8, SULT4A1, CHST5, HS6ST1, NDST4, CHST4, CHST7, HS2ST1, CHST9, GAL3ST2, NDST3, NDST2, HS6ST2, SULT1B1, CHST2, GAL3ST3, CHST6, HS6ST3, GAL3ST4, SULT1C4, SULT1C2, STS, DCT, FAAH2, GLYAT

Subsystem: Phenylalanine, tyrosine and tryptophan biosynthesis